E. coli iJR904 (bioasp/meneco-pp): Cysteine Metabolism
Organism: an organism or community that the file does not name
12 reactions.
The model file names no subsystems; reactions are grouped by the subsystem or pathway that their identifiers have in BiGG, VMH, KEGG or MetaCyc, so a group may be only a fragment of its pathway.

- Cys Gly C5H10N2O3S + H2O → cys-L + Glycine in the cytosol. Alanyl aminopeptidase (cys-gly) (EC 3.4.11.1, 3.4.11.2, 3.4.11.23), no gene assigned.
- cys-L + H2O → Pyruvate + Hydrogen sulfide + Ammonium in the cytosol. Cysteine Desulfhydrase (EC 4.4.1.1, 4.4.1.28, 4.4.1.8), no gene assigned.
- O-Acetyl-L-serine + Hydrogen sulfide → Acetate + H+ + cys-L in the cytosol. Cysteine synthase (EC 2.5.1.47, 2.5.1.65), no gene assigned.
- cys-D + H2O → Pyruvate + Hydrogen sulfide + Ammonium in the cytosol. D-cysteine desulfhydrase (EC 4.4.1.15), no gene assigned.
- 3-Sulfino-L-alanine + 2 H+ → ala-L + Sulfur dioxide in the cytosol. L-cysteine sulfinic acid desulfurase (EC 4.1.1.12, 4.4.1.1), no gene assigned.
- Hydrogen cyanide + Mercaptopyruvate → Pyruvate + Thiocyanate + H+ in the cytosol. 3-mercaptopyruvate sulfurtransferase (EC 2.8.1.2), no gene assigned.
- ATP C10H12N5O13P3 + GTP C10H12N5O14P3 + H2O + Sulfate → Diphosphate + Phosphate + GDP C10H12N5O11P2 + Adenosine 5'-phosphosulfate in the cytosol. Sulfate adenyltransferase (EC 2.7.7.4), no gene assigned.
- Adenosine 5'-phosphosulfate + ATP C10H12N5O13P3 → ADP C10H12N5O10P2 + H+ + 3'-Phosphoadenylyl sulfate in the cytosol. Adenylyl-sulfate kinase (EC 2.7.1.25), no gene assigned.
- 3'-Phosphoadenylyl sulfate + Reduced thioredoxin → Sulfite + 2 H+ + Oxidized thioredoxin + Adenosine 3',5'-bisphosphate in the cytosol. Phosphoadenylyl-sulfate reductase (thioredoxin) (EC 1.8.4.8), no gene assigned.
- H2O + Adenosine 3',5'-bisphosphate → Phosphate + AMP C10H12N5O7P in the cytosol. 3',5'-bisphosphate nucleotidase (EC 3.1.3.7, 3.1.3.97), no gene assigned.
- Glutaredoxin (reduced) + 3'-Phosphoadenylyl sulfate → Sulfite + 2 H+ + Adenosine 3',5'-bisphosphate + Glutaredoxin (oxidized) in the cytosol. Phosphoadenylyl-sulfate reductase (glutaredoxin) (EC 1.8.4.8), no gene assigned.
- Acetyl-CoA + ser-L ⇌ O-Acetyl-L-serine + CoA in the cytosol. Serine O-acetyltransferase (EC 2.3.1.30), no gene assigned.